KBase model GCF_000012145.1: Purine metabolism
Organism: Rickettsia felis Marseille-URRWFXCal2
28 reactions and 8 genes.
The model file names no subsystems; reactions are grouped by the subsystem or pathway that their identifiers have in BiGG, VMH, KEGG or MetaCyc, so a group may be only a fragment of its pathway.

- H2O + Guanosine 3',5'-bis(diphosphate) => PPi + GDP in the cytosol. guanosine-3',5'-bis(diphosphate) 3'-diphosphohydrolase (EC 3.1.7.2), encoded by RF_RS02085.
- ATP + AMP + H+ <=> 2 ADP in the cytosol. ATP:AMP phosphotransferase (EC 2.7.4.3), encoded by RF_RS01615.
- 5-Hydroxy-2-oxo-4-ureido-2,5-dihydro-1H-imidazole-5-carboxylate => CO2 + (R)-Allantoin in the cytosol. rxn04457, no gene assigned.
- ATP + GDP <=> ADP + GTP in the cytosol. ATP:GDP phosphotransferase (EC 2.7.4.6), encoded by RF_RS00655.
- ATP + H+ + dGMP <=> ADP + dGDP in the cytosol. ATP:(d)GMP phosphotransferase (EC 2.7.4.12, 2.7.4.8), encoded by RF_RS06485.
- ATP + dGDP <=> ADP + dGTP in the cytosol. ATP:dGDP phosphotransferase (EC 2.7.4.6), encoded by RF_RS00655.
- ATP + L-Aspartate + 5'-Phosphoribosyl-4-carboxy-5-aminoimidazole => ADP + Phosphate + H+ + SAICAR in the cytosol. 1-(5-Phosphoribosyl)-5-amino-4-carboxyimidazole:L-aspartate ligase (ADP-forming) (EC 6.3.2.6), encoded by RF_RS01830.
- SAICAR => H+ + Fumarate + AICAR in the cytosol. 1-(5'-Phosphoribosyl)-5-amino-4-(N-succinocarboxamide)-imidazole AMP-lyase (EC 4.3.2.2), no gene assigned.
- 10-Formyltetrahydrofolate + AICAR => Tetrahydrofolate + FAICAR in the cytosol. 10-Formyltetrahydrofolate:5'-phosphoribosyl-5-amino-4-imidazolecarboxamide formyltransferase (EC 2.1.2.3), no gene assigned.
- FAICAR => H2O + IMP in the cytosol. IMP 1,2-hydrolase (decyclizing) (EC 2.1.2.3, 3.5.4.10), no gene assigned.
- NH3 + IMP => H2O + AMP + H+ in the cytosol. AMP aminohydrolase (EC 3.5.4.17, 3.5.4.6), no gene assigned.
- ATP + IDP <=> ADP + ITP in the cytosol. ATP:IDP phosphotransferase (EC 2.7.4.6), encoded by RF_RS00655.
- ADP + trdrd => H2O + dADP + trdox in the cytosol. 2'-Deoxyadenosine 5'-diphosphate:oxidized-thioredoxin 2'-oxidoreductase (EC 1.17.4.1), encoded by RF_RS03805 or RF_RS03800.
- ATP + H+ + dAMP <=> ADP + dADP in the cytosol. ATP:dAMP phosphotransferase (EC 2.7.4.11, 2.7.4.3), encoded by RF_RS01615.
- ATP + dADP <=> ADP + dATP in the cytosol. ATP:dADP phosphotransferase (EC 2.7.4.6), encoded by RF_RS00655.
- ATP + GTP <=> AMP + 2 H+ + Guanosine 5'-triphosphate,3'-diphosphate in the cytosol. ATP:GTP 3'-diphosphotransferase (EC 2.7.6.5), encoded by RF_RS05190 or RF_RS02085.
- GDP + trdrd => H2O + dGDP + trdox in the cytosol. 2'-Deoxyguanosine 5'-diphosphate:oxidized-thioredoxin 2'-oxidoreductase (EC 1.17.4.1), encoded by RF_RS03805 or RF_RS03800.
- CO2 + 2 NH3 + Glyoxalate => H2O + 2 H+ + Ureidoglycolate in the cytosol. (S)-ureidoglycolate amidohydrolase (decarboxylating) (EC 3.5.1.116, 3.5.3.19), no gene assigned.
- H2O + L-Glutamine + PRPP => PPi + L-Glutamate + H+ + 5-Phosphoribosylamine in the cytosol. 5-phosphoribosylamine:diphosphate phospho-alpha-D-ribosyltransferase (glutamate-amidating) (EC 2.4.2.14), no gene assigned.
- ATP + Glycine + 5-Phosphoribosylamine => ADP + Phosphate + H+ + GAR in the cytosol. 5-Phospho-D-ribosylamine:glycine ligase (ADP-forming) (EC 6.3.4.13), no gene assigned.
- 10-Formyltetrahydrofolate + GAR => H+ + Tetrahydrofolate + N-Formyl-GAR in the cytosol. 10-Formyltetrahydrofolate:5'-phosphoribosylglycinamide formyltransferase (EC 2.1.2.2), no gene assigned.
- H2O + ATP + L-Glutamine + N-Formyl-GAR => ADP + Phosphate + L-Glutamate + H+ + 5'-Phosphoribosylformylglycinamidine in the cytosol. 5'-Phosphoribosylformylglycinamide:L-glutamine amido-ligase (ADP-forming) (EC 6.3.5.3), no gene assigned.
- ATP + 5'-Phosphoribosylformylglycinamidine => ADP + Phosphate + H+ + AIR in the cytosol. 2-(Formamido)-N1-(5-phosphoribosyl)acetamidine cyclo-ligase (ADP-forming) (EC 6.3.3.1), no gene assigned.
- NADH + H+ + Urate => H2O + NAD + XAN in the cytosol. xanthine:NAD+ oxidoreductase (EC 1.1.1.204, 1.17.1.4), no gene assigned.
- PRPP + XAN => PPi + H+ + XMP in the cytosol. XMP:pyrophosphate phosphoribosyltransferase (EC 2.4.2.22, 2.4.2.8), no gene assigned.
- ATP + NH3 + XMP => PPi + AMP + 3 H+ + GMP in the cytosol. Xanthosine-5'-phosphate:ammonia ligase (AMP-forming) (EC 6.3.4.1, 6.3.5.2), no gene assigned.
- ATP + H+ + GMP <=> ADP + GDP in the cytosol. ATP:GMP phosphotransferase (EC 2.7.4.8), encoded by RF_RS06485.
- PRPP + Adenine => PPi + AMP + H+ in the cytosol. AMP:diphosphate phospho-D-ribosyltransferase (EC 2.4.2.7, 2.4.2.8), no gene assigned.